SRR9220658.asm1 (Gibbons-Lab/2021_microbiome_course_data): Glutathione metabolism
Organism: an organism or community that the file does not name
3 reactions and 4 genes.
The model file names no subsystems; reactions are grouped by the subsystem or pathway that their identifiers have in BiGG, VMH, KEGG or MetaCyc, so a group may be only a fragment of its pathway.

- 2 Reduced glutathione + Hydrogen peroxide → Oxidized glutathione + 2 H2O in the extracellular space. Glutathione peroxidase (EC 1.11.1.9), encoded by k141_93_100.
- 2 Reduced glutathione + Hydrogen peroxide → Oxidized glutathione + 2 H2O in the cytosol. Glutathione peridoxase (EC 1.11.1.9), encoded by k141_118_127 or k141_93_100 or k141_93_44.
- Reduced glutathione + H2O → Cys Gly + L-Glutamate in the cytosol. Glutathione hydralase (periplasmic) (EC 3.4.19.13), encoded by k141_63_107.